One subsystem of Model Exported from COBRA Toolbox (emilpaulitz/PCM), a genome-scale metabolic model of an organism or community that the file does not name: 5 reactions and 5 genes.

reaction | equation | compartment | EC | gene rule | PMID
pyruvate:pyruvate acetaldehydetransferase (decarboxylating); | 2 Pyruvate + H+, proton → CO2, carbon dioxide + 2-Acetolactate | chloroplast | 2.2.1.6 | LOC117852066 | -
(2R,3S)-3-methylmalate:NAD+ oxidoreductase | NADH + CO2, carbon dioxide + 2 H+, proton + 2-Oxobutanoate ⇌ NAD+ + D-erythro-3-Methylmalate | chloroplast | 1.1.1.85 | LOC117850771 or lcl_NC_048265.1_prot_XP_034588527.1_95 | -
(R)-2-methylmalate hydro-lyase (2-methylmaleate-forming) | (R)-2-Methylmalate → H2O, water + 2-Methylmaleate | chloroplast | 4.2.1.35 | lcl_NC_048263.1_prot_XP_034605161.1_3008 or lcl_NC_048263.1_prot_XP_034605216.1_1178 | -
2-methylmaleate hydratase; | H2O, water + 2-Methylmaleate → D-erythro-3-Methylmalate | chloroplast | 4.2.1.35 | lcl_NC_048263.1_prot_XP_034605161.1_3008 or lcl_NC_048263.1_prot_XP_034605216.1_1178 | -
rxn05109 | H2O, water + Pyruvate + [FA0705] CoA 2:0 [Acetyl coenzyme A] + H+, proton → CoA + (R)-2-Methylmalate | chloroplast | 2.3.3.21 | unknown gene | -

Subsystem: C5-Branched dibasic acid metabolism